Ribosome biogenesis in eukaryotes - Burkholderia pseudomallei MSHR305
KEGG pathway bpse03008
Organism: Burkholderia pseudomallei MSHR305 (Prokaryotes > Bacteria > Betaproteobacteria > Burkholderia)
The steps and any description are KEGG's general ones. This genome's genes are matched to them by orthology.
Class: Genetic Information Processing > Translation

[Genes]
* rnc (BDL_3012): ribonuclease III [K03685; EC 3.1.26.3]
* BDL_2955: exonuclease family protein [K13288; EC 3.1.-.-]
